One subsystem of ec042 (PaulineGHG/aucomana), a genome-scale metabolic model of an organism or community that the file does not name: 3 reactions and 5 genes.

reaction | equation | compartment | EC | gene rule | PMID
lactoylglutathione lyase | (R)-S-lactoylglutathione <=> glutathione + methylglyoxal | cytosol | - | (EC042_0185) or (EC042_1820) | -
probable hydroxyacylglutathione hydrolase | (R)-S-lactoylglutathione + H2O => H+ + glutathione + (R)-lactate | cytosol | - | (EC042_1018) or (EC042_0205) | -
(R)-lactate:ferricytochrome-c 2-oxidoreductase | (R)-lactate + 2 an oxidized c-type cytochrome => pyruvate + 2 a reduced c-type cytochrome + 2 H+ | cytosol | - | EC042_1854 | -

Genes: EC042_1854, EC042_0185, EC042_1820, EC042_1018, EC042_0205

Subsystem: PWY-5386-1